A KEGG organism pathway
Organism: Achromobacter denitrificans (Prokaryotes > Bacteria > Betaproteobacteria > Achromobacter) (part 7 of 8)
The steps and any description are KEGG's general ones. This genome's genes are matched to them by orthology.

[Further reactions]
* Uracil <=> Cytosine. Cytosine + H2O <=> Uracil + Ammonia (R00974, EC 3.5.4.1). Catalysed by cytosine/creatinine deaminase: APT56_00530.
* CDP <=> CMP. ATP + CMP <=> ADP + CDP (R00512, EC 2.7.4.25). Catalysed by CMP/dCMP kinase: APT56_07565.
* dCTP <=> dUTP. dCTP + H2O <=> dUTP + Ammonia (R02325, EC 3.5.4.13). Catalysed by dCTP deaminase: dcd (APT56_24820).
* dUDP <=> dUMP. ATP + dUMP <=> ADP + dUDP (R02098, EC 2.7.4.9). Catalysed by dTMP kinase: APT56_12435.
* dUTP <=> UTP. UTP + Formate <=> dUTP + CO2 + H2O (R11635, EC 1.1.98.6). Catalysed by ribonucleoside-triphosphate reductase (formate): APT56_12835.
* CTP <=> dCTP. CTP + Formate <=> dCTP + CO2 + H2O (R11636, EC 1.1.98.6). Catalysed by ribonucleoside-triphosphate reductase (formate): APT56_12835.
* (S)-5-Amino-3-oxohexanoic acid <=> L-3-Aminobutyryl-CoA. (S)-5-Amino-3-oxohexanoic acid + Acetyl-CoA <=> L-3-Aminobutyryl-CoA + Acetoacetate (R10564, EC 2.3.1.247). Catalysed by 3-keto-5-aminohexanoate cleavage enzyme: APT56_25150.
* D-Lysine <=> 6-Amino-2-oxohexanoate. D-Lysine + 2-Oxo acid <=> 6-Amino-2-oxohexanoate + D-Amino acid (R02851, EC 2.6.1.21). Catalysed by D-alanine transaminase: APT56_27280.
* D-Serine <=> Pyruvate. D-Serine <=> Pyruvate + Ammonia (R00221, EC 4.3.1.18). Catalysed by D-serine dehydratase: APT56_05790, APT56_16785.
* L-Serine <=> Dehydroalanine. L-Serine <=> Dehydroalanine + H2O (R00590, EC 4.3.1.17). Catalysed by L-serine dehydratase: APT56_07980.
* L-Serine <=> 5,10-Methylenetetrahydromethanopterin. L-Serine + 5,6,7,8-Tetrahydromethanopterin <=> 5,10-Methylenetetrahydromethanopterin + Glycine + H2O (R09099, EC 2.1.2.1). Catalysed by glycine hydroxymethyltransferase: glyA.
* N-Acetyl-D-glucosamine <=> N-Acetyl-alpha-D-glucosamine 1-phosphate. N-Acetyl-D-glucosamine + ATP <=> N-Acetyl-alpha-D-glucosamine 1-phosphate + ADP (R08968, EC 2.7.1.162, 2.7.1.-). Catalysed by N-acetylmuramate 1-kinase: APT56_04630.
* Chitobiose <=> N-Acetyl-D-glucosamine. Chitobiose + H2O <=> 2 N-Acetyl-D-glucosamine (R00022, EC 3.2.1.52). Catalysed by beta-N-acetylhexosaminidase: APT56_21180.
* Uroporphyrinogen I <=> Coproporphyrinogen I. Uroporphyrinogen I <=> Coproporphyrinogen I + 4 CO2 (R04972, EC 4.1.1.37). Catalysed by uroporphyrinogen decarboxylase: APT56_02195.
* Heme <=> Heme O. Heme + H2O + trans,trans-Farnesyl diphosphate <=> Heme O + Diphosphate (R07411, EC 2.5.1.141). Catalysed by heme o synthase: APT56_01435.
* Heme O <=> Heme A. Heme O + H2O + 2 Acceptor <=> Heme A + 2 Reduced acceptor (R07412, EC 1.17.99.9). Catalysed by heme a synthase: APT56_01430.
* Hydroxyproline <=> L-1-Pyrroline-3-hydroxy-5-carboxylate. Hydroxyproline + NAD+ <=> L-1-Pyrroline-3-hydroxy-5-carboxylate + NADH + H+ (R03291, EC 1.5.1.2). Catalysed by pyrroline-5-carboxylate reductase: APT56_14610, APT56_25705.
* Hydroxyproline <=> L-1-Pyrroline-3-hydroxy-5-carboxylate. Hydroxyproline + NADP+ <=> L-1-Pyrroline-3-hydroxy-5-carboxylate + NADPH + H+ (R03293, EC 1.5.1.2). Catalysed by pyrroline-5-carboxylate reductase: APT56_14610, APT56_25705.
* L-Proline <=> D-Proline (R01255, EC 5.1.1.4). Catalysed by proline racemase: APT56_21705.
* alpha-D-Ribose 1-phosphate <=> D-Ribose 5-phosphate (R01057, EC 5.4.2.2). Catalysed by phosphomannomutase / phosphoglucomutase: APT56_19905, APT56_24625.
* UMP <=> UTP. UTP + H2O <=> UMP + Diphosphate (R00662, EC 3.6.1.-). Catalysed by nucleoside triphosphate pyrophosphatase: APT56_09190; UTP pyrophosphatase: APT56_12210.
* UMP <=> Uridine. UMP + H2O <=> Uridine + Orthophosphate (R00963, EC 3.1.3.5). Catalysed by 5'-nucleotidase: APT56_25810; 5'/3'-nucleotidase: APT56_15175; 5'-nucleotidase / UDP-sugar diphosphatase: APT56_01640.
* UMP <=> Uracil. UMP + Diphosphate <=> Uracil + 5-Phospho-alpha-D-ribose 1-diphosphate (R00966, EC 2.4.2.9). Catalysed by uracil phosphoribosyltransferase: upp (APT56_22695).
* Thiamin diphosphate <=> Thiamin monophosphate. Thiamin diphosphate + H2O <=> Thiamin monophosphate + Orthophosphate (R00615, EC 3.6.1.-). Catalysed by ribosome biogenesis GTPase / thiamine phosphate phosphatase: APT56_07730.
* Thiamin diphosphate <=> Thiamin triphosphate. Thiamin diphosphate + ADP <=> Thiamin triphosphate + AMP (R11319, EC 2.7.4.3). Catalysed by adenylate kinase: APT56_18275.
* 1-Phosphatidyl-D-myo-inositol <=> Inositol 1-phosphate. 1-Phosphatidyl-D-myo-inositol + H2O <=> Inositol 1-phosphate + 1,2-Diacyl-sn-glycerol (R03332, EC 3.1.4.3). Catalysed by phospholipase C: APT56_06605, APT56_09030, APT56_11710, APT56_23735.
* Inositol 1-phosphate <=> myo-Inositol. Inositol 1-phosphate + H2O <=> myo-Inositol + Orthophosphate (R01185, EC 3.1.3.25). Catalysed by myo-inositol-1(or 4)-monophosphatase: APT56_04465, APT56_20285.
* Menaquinone <=> Menaquinol. Menaquinone + H+ + NADH <=> Menaquinol + NAD+ (R02964, EC 1.6.5.2). Catalysed by NAD(P)H dehydrogenase (quinone): APT56_17420.
* 2-Polyprenyl-6-methoxyphenol <=> 2-Polyprenyl-6-methoxy-1,4-benzoquinone. 2-Polyprenyl-6-methoxyphenol + Oxygen <=> 2-Polyprenyl-6-methoxy-1,4-benzoquinone + H2O (R08773, EC 1.14.13.-). Catalysed by 2-octaprenyl-6-methoxyphenol hydroxylase: APT56_05315.
* 2-Polyprenyl-6-methoxy-1,4-benzoquinone <=> 2-Polyprenyl-3-methyl-6-methoxy-1,4-benzoquinone. 2-Polyprenyl-6-methoxy-1,4-benzoquinone + S-Adenosyl-L-methionine <=> 2-Polyprenyl-3-methyl-6-methoxy-1,4-benzoquinone + S-Adenosyl-L-homocysteine (R08774). Catalysed by demethylmenaquinone methyltransferase / 2-methoxy-6-polyprenyl-1,4-benzoquinol methylase: APT56_02635.
* 2-Polyprenyl-3-methyl-6-methoxy-1,4-benzoquinone <=> 2-Polyprenyl-3-methyl-5-hydroxy-6-methoxy-1,4-benzoquinone. 2-Polyprenyl-3-methyl-6-methoxy-1,4-benzoquinone + Reduced acceptor + Oxygen <=> 2-Polyprenyl-3-methyl-5-hydroxy-6-methoxy-1,4-benzoquinone + Acceptor + H2O (R08775, EC 1.14.13.-). Catalysed by 3-demethoxyubiquinol 3-hydroxylase: APT56_24685.
* Links Ubiquinol and Ubiquinone. 2 Ubiquinol + Oxygen + 4 H+ <=> 2 Ubiquinone + 2 H2O + 4 H+ (R11325, EC 7.1.1.7). Catalysed by cytochrome bd ubiquinol oxidase subunit I: APT56_05245, APT56_24950, APT56_26620; cytochrome bd ubiquinol oxidase subunit II: APT56_05250, APT56_24955, APT56_26615.
* Links Ubiquinol and Ubiquinone. 2 Ubiquinol + Oxygen + 8 H+ <=> 2 Ubiquinone + 2 H2O + 8 H+ (R11335, EC 7.1.1.3). Catalysed by cytochrome o ubiquinol oxidase subunit II: APT56_23320, APT56_23650; cytochrome o ubiquinol oxidase subunit I: APT56_23325, APT56_23655.
* meso-2,6-Diaminoheptanedioate <=> UDP-N-acetylmuramoyl-L-alanyl-gamma-D-glutamyl-meso-2,6-diaminopimelate. ATP + UDP-N-acetylmuramoyl-L-alanyl-D-glutamate + meso-2,6-Diaminoheptanedioate <=> ADP + Orthophosphate + UDP-N-acetylmuramoyl-L-alanyl-gamma-D-glutamyl-meso-2,6-diaminopimelate (R02788, EC 6.3.2.13). Catalysed by MurE/MurF fusion protein: APT56_04320.
* UDP-N-acetylmuramoyl-L-alanyl-gamma-D-glutamyl-meso-2,6-diaminopimelate <=> UDP-N-acetylmuramoyl-L-alanyl-D-glutamyl-6-carboxy-L-lysyl-D-alanyl-D-alanine. ATP + UDP-N-acetylmuramoyl-L-alanyl-gamma-D-glutamyl-meso-2,6-diaminopimelate + D-Alanyl-D-alanine <=> ADP + Orthophosphate + UDP-N-acetylmuramoyl-L-alanyl-D-glutamyl-6-carboxy-L-lysyl-D-alanyl-D-alanine (R04617, EC 6.3.2.10). Catalysed by MurE/MurF fusion protein: APT56_04320.
* UDP-N-acetylmuramoyl-L-alanyl-D-glutamyl-6-carboxy-L-lysyl-D-alanyl-D-alanine <=> Undecaprenyl-diphospho-N-acetylmuramoyl-L-alanyl-D-glutamyl-meso-2,6-diaminopimeloyl-D-alanyl-D-alanine. UDP-N-acetylmuramoyl-L-alanyl-D-glutamyl-6-carboxy-L-lysyl-D-alanyl-D-alanine + di-trans,poly-cis-Undecaprenyl phosphate <=> UMP + Undecaprenyl-diphospho-N-acetylmuramoyl-L-alanyl-D-glutamyl-meso-2,6-diaminopimeloyl-D-alanyl-D-alanine (R05630, EC 2.7.8.13). Catalysed by phospho-N-acetylmuramoyl-pentapeptide-transferase: APT56_04325.
* Undecaprenyl-diphospho-N-acetylmuramoyl-L-alanyl-D-glutamyl-meso-2,6-diaminopimeloyl-D-alanyl-D-alanine <=> Undecaprenyl-diphospho-N-acetylmuramoyl-(N-acetylglucosamine)-L-alanyl-D-glutamyl-meso-2,6-diaminopimeloyl-D-alanyl-D-alanine. Undecaprenyl-diphospho-N-acetylmuramoyl-L-alanyl-D-glutamyl-meso-2,6-diaminopimeloyl-D-alanyl-D-alanine + UDP-N-acetyl-alpha-D-glucosamine <=> Undecaprenyl-diphospho-N-acetylmuramoyl-(N-acetylglucosamine)-L-alanyl-D-glutamyl-meso-2,6-diaminopimeloyl-D-alanyl-D-alanine + UDP (R05032, EC 2.4.1.227). Catalysed by UDP-N-acetylglucosamine--N-acetylmuramyl-(pentapeptide) pyrophosphoryl-undecaprenol N-acetylglucosamine transferase: APT56_04340.
* D-Glucuronolactone <=> D-Glucarate. D-Glucuronolactone + NAD+ + 2 H2O <=> D-Glucarate + NADH + H+ (R02957, EC 1.2.1.3). Catalysed by aldehyde dehydrogenase (NAD+): APT56_11500.
* 5-Dehydro-4-deoxy-D-glucarate <=> 2,5-Dioxopentanoate. 5-Dehydro-4-deoxy-D-glucarate <=> 2,5-Dioxopentanoate + H2O + CO2 (R02279, EC 4.2.1.41). Catalysed by 5-dehydro-4-deoxyglucarate dehydratase: APT56_13505, APT56_13515.
* 2,5-Dioxopentanoate <=> 2-Oxoglutarate. 2,5-Dioxopentanoate + NAD+ + H2O <=> 2-Oxoglutarate + NADH + H+ (R11768, EC 1.2.1.-). Catalysed by alpha-ketoglutaric semialdehyde dehydrogenase: APT56_01785.
* 5-Dehydro-4-deoxy-D-glucarate <=> 2-Hydroxy-3-oxopropanoate. 5-Dehydro-4-deoxy-D-glucarate <=> Pyruvate + 2-Hydroxy-3-oxopropanoate (R02754, EC 4.1.2.20). Catalysed by 2-dehydro-3-deoxyglucarate aldolase: APT56_18310.
* L-Lyxonate <=> 2-Dehydro-3-deoxy-L-arabinonate. L-Lyxonate <=> 2-Dehydro-3-deoxy-L-arabinonate + H2O (R12761, EC 4.2.1.176). Catalysed by L-lyxonate dehydratase: APT56_21020.
* 2-Dehydro-3-deoxy-L-arabinonate <=> 2,5-Dioxopentanoate. 2-Dehydro-3-deoxy-L-arabinonate <=> 2,5-Dioxopentanoate + H2O (R02278, EC 4.2.1.43). Catalysed by 2-keto-3-deoxy-L-arabinonate dehydratase: APT56_21015.
* Indole-3-acetaldehyde <=> Indole-3-acetate. Indole-3-acetaldehyde + NAD+ + H2O <=> Indole-3-acetate + NADH + H+ (R02678, EC 1.2.1.3). Catalysed by aldehyde dehydrogenase (NAD+): APT56_11500.
* (Indol-3-yl)acetamide <=> Indole-3-acetate. (Indol-3-yl)acetamide + H2O <=> Indole-3-acetate + Ammonia (R03096, EC 3.5.1.4, 3.5.1.-). Catalysed by amidase: APT56_09010, APT56_16490, APT56_16795, APT56_21530, APT56_22325; indoleacetamide hydrolase: APT56_02745.
* 3-Indoleacetonitrile <=> Indole-3-acetate. 3-Indoleacetonitrile + 2 H2O <=> Indole-3-acetate + Ammonia (R03093, EC 3.5.5.1). Catalysed by nitrilase: APT56_02415, APT56_05965.
* Benzoyl-CoA <=> Benzoate. ATP + Benzoate + CoA <=> AMP + Diphosphate + Benzoyl-CoA (R01422, EC 6.2.1.25). Catalysed by benzoate-CoA ligase: APT56_22200.
* 4-Hydroxybenzoyl-CoA <=> 4-Hydroxybenzoate. 4-Hydroxybenzoyl-CoA + H2O <=> 4-Hydroxybenzoate + CoA (R01301, EC 3.1.2.23). Catalysed by 4-hydroxybenzoyl-CoA thioesterase: APT56_03085.
* Phenylacetyl-CoA <=> Phenylacetic acid. Phenylacetyl-CoA + H2O <=> Phenylacetic acid + CoA (R09840, EC 3.1.2.-). Catalysed by acyl-CoA thioesterase: APT56_07790.
* 3-Oxoadipyl-CoA <=> 3-Oxoadipate. Succinyl-CoA + 3-Oxoadipate <=> Succinate + 3-Oxoadipyl-CoA (R02990, EC 2.8.3.6). Catalysed by 3-oxoadipate CoA-transferase, alpha subunit: APT56_02115, APT56_22275, APT56_25955; 3-oxoadipate CoA-transferase, beta subunit: APT56_02120, APT56_22280, APT56_25960.
* 3,4-Dihydroxyphenylacetaldehyde <=> 3,4-Dihydroxyphenylacetate. 3,4-Dihydroxyphenylacetaldehyde + NAD+ + H2O <=> 3,4-Dihydroxyphenylacetate + NADH + H+ (R03300, EC 1.2.1.39). Catalysed by phenylacetaldehyde dehydrogenase: APT56_09275.
* L-Formylkynurenine <=> Formylanthranilate. L-Formylkynurenine + H2O <=> Formylanthranilate + L-Alanine (R03936, EC 3.7.1.3). Catalysed by kynureninase: APT56_23240.
* Formylanthranilate <=> Anthranilate. Formylanthranilate + H2O <=> Formate + Anthranilate (R00988, EC 3.5.1.9). Catalysed by arylformamidase: APT56_07820.
* Anthranilate <=> L-Kynurenine. L-Kynurenine + H2O <=> Anthranilate + L-Alanine (R00987, EC 3.7.1.3). Catalysed by kynureninase: APT56_23240.
* 3-Hydroxyanthranilate <=> Cinnavalininate. 2 3-Hydroxyanthranilate + 4 Oxygen <=> Cinnavalininate + 2 Superoxide + 2 Hydrogen peroxide + 2 H+ (R02670, EC 1.11.1.6). Catalysed by catalase: APT56_00265, APT56_13765.
* Nicotinate D-ribonucleotide <=> Nicotinate. Nicotinate D-ribonucleotide + Diphosphate + ADP + Orthophosphate <=> Nicotinate + 5-Phospho-alpha-D-ribose 1-diphosphate + ATP + H2O + H+ (R01724, EC 6.3.4.21). Catalysed by nicotinate phosphoribosyltransferase: APT56_06670.
* Nicotinate D-ribonucleotide <=> Deamino-NAD+. Deamino-NAD+ + H2O <=> AMP + Nicotinate D-ribonucleotide (R03004, EC 3.6.1.22). Catalysed by NAD+ diphosphatase: APT56_14965.
* Nicotinate D-ribonucleotide <=> Nicotinate D-ribonucleoside. Nicotinate D-ribonucleotide + H2O <=> Nicotinate D-ribonucleoside + Orthophosphate (R03346, EC 3.1.3.5). Catalysed by 5'-nucleotidase: APT56_25810; 5'/3'-nucleotidase: APT56_15175; 5'-nucleotidase / UDP-sugar diphosphatase: APT56_01640.
* NAD+ <=> NADP+. ATP + NAD+ <=> ADP + NADP+ (R00104, EC 2.7.1.23). Catalysed by NAD+ kinase: ppnK (APT56_05565).
* NAD+ <=> Nicotinamide. NAD+ + Histone N6-acetyl-L-lysine + H2O <=> Nicotinamide + Histone-L-lysine + O-Acetyl-ADP-ribose + H+ (R10633, EC 2.3.1.286). Catalysed by NAD-dependent protein deacetylase/lipoamidase: APT56_20120.
* NAD+ <=> Nicotinamide. NAD+ + Protein N6-acetyl-L-lysine + H2O <=> Nicotinamide + Protein lysine + O-Acetyl-ADP-ribose + H+ (R10634, EC 2.3.1.286). Catalysed by NAD-dependent protein deacetylase/lipoamidase: APT56_20120.
* NAD+ <=> NADP+. NADPH + NAD+ + H+ <=> NADP+ + NADH + H+ (R13176, EC 7.1.1.1). Catalysed by proton-translocating NAD(P)+ transhydrogenase subunit alpha: APT56_08455, APT56_08460; proton-translocating NAD(P)+ transhydrogenase subunit beta: APT56_08450.
* dGDP <=> dGTP. dGTP + Pyruvate <=> dGDP + Phosphoenolpyruvate (R01858, EC 2.7.1.40). Catalysed by pyruvate kinase: APT56_04655.
* dGDP <=> dGMP. ATP + dGMP <=> ADP + dGDP (R02090, EC 2.7.4.8). Catalysed by guanylate kinase: APT56_14920.
* dCDP <=> dCMP. ATP + dCMP <=> ADP + dCDP (R01665, EC 2.7.4.25). Catalysed by CMP/dCMP kinase: APT56_07565.
* Links Enzyme N6-(lipoyl)lysine + 4-Methyl-2-oxopentanoate and [Dihydrolipoyllysine-residue (2-methylpropanoyl)transferase] S-(3-methylbutanoyl)dihydrolipoyllysine. 4-Methyl-2-oxopentanoate + Enzyme N6-(lipoyl)lysine <=> [Dihydrolipoyllysine-residue (2-methylpropanoyl)transferase] S-(3-methylbutanoyl)dihydrolipoyllysine + CO2 (R01702, EC 1.2.4.4). Catalysed by 2-oxoisovalerate dehydrogenase E1 component subunit alpha: APT56_11565; 2-oxoisovalerate dehydrogenase E1 component subunit beta: APT56_11570; 2-oxoisovalerate dehydrogenase E1 component: APT56_25865.
* (Alginate)n <=> Oligouronide with 4-deoxy-alpha-L-erythro-hex-4-enopyranuronosyl group (R03706, EC 4.2.2.3). Catalysed by poly(beta-D-mannuronate) lyase: APT56_25095.
* L-Alanine <=> L-Aspartate. L-Aspartate <=> L-Alanine + CO2 (R00397, EC 4.1.1.12). Catalysed by aspartate 4-decarboxylase: APT56_07650.
* L-Alanine <=> D-Alanine (R00401, EC 5.1.1.1). Catalysed by alanine racemase: APT56_03830, APT56_18410.
* Formate <=> CO2. Formate + NAD+ <=> H+ + CO2 + NADH (R00519, EC 1.17.1.9). Catalysed by formate dehydrogenase major subunit: APT56_01925, APT56_01930, APT56_22915; formate dehydrogenase iron-sulfur subunit: APT56_01935, APT56_22910; formate dehydrogenase subunit delta: APT56_22925; formate dehydrogenase subunit gamma: APT56_01940, APT56_22905.
* 4-Guanidinobutanamide <=> 4-Guanidinobutanoate. 4-Guanidinobutanamide + H2O <=> 4-Guanidinobutanoate + Ammonia (R03180, EC 3.5.1.4). Catalysed by amidase: APT56_09010, APT56_16490, APT56_16795, APT56_21530, APT56_22325.
* D-Arginine <=> 5-Guanidino-2-oxopentanoate. D-Arginine + 2-Oxo acid <=> 5-Guanidino-2-oxopentanoate + D-Amino acid (R02924, EC 2.6.1.21). Catalysed by D-alanine transaminase: APT56_27280.
* L-Arginine <=> Octopine. Octopine + H2O + Acceptor <=> L-Arginine + Pyruvate + Reduced acceptor (R12707). Catalysed by octopine oxidase subunit A: APT56_00490; octopine oxidase subunit B: APT56_00480.
* Indole <=> L-Tryptophan. L-Serine + Indole <=> L-Tryptophan + H2O (R00674, EC 4.2.1.20). Catalysed by tryptophan synthase alpha chain: APT56_06710, trpA; tryptophan synthase beta chain: APT56_06705, APT56_17375.
* Pyridoxal phosphate <=> Pyridoxamine phosphate. Pyridoxamine phosphate + H2O + Oxygen <=> Pyridoxal phosphate + Ammonia + Hydrogen peroxide (R00277, EC 1.4.3.5). Catalysed by pyridoxamine 5'-phosphate oxidase: APT56_04940.
* Pyridoxamine phosphate <=> Pyridoxamine. ATP + Pyridoxamine <=> ADP + Pyridoxamine phosphate (R02493, EC 2.7.1.35). Catalysed by pyridoxine kinase: pdxK.
* D-Gluconic acid <=> D-Glucono-1,5-lactone. D-Glucono-1,5-lactone + H2O <=> D-Gluconic acid (R01519, EC 3.1.1.17). Catalysed by gluconolactonase: APT56_18650.
* O-Phospho-L-serine <=> L-Cysteine. O-Phospho-L-serine + Hydrogen sulfide <=> L-Cysteine + Orthophosphate (R07274, EC 2.5.1.47). Catalysed by cysteine synthase: APT56_00260.
* Thiamine <=> 5-(2-Hydroxyethyl)-4-methylthiazole + 4-Amino-5-hydroxymethyl-2-methylpyrimidine. Thiamine + H2O <=> 4-Amino-5-hydroxymethyl-2-methylpyrimidine + 5-(2-Hydroxyethyl)-4-methylthiazole + H+ (R02133, EC 3.5.99.2). Catalysed by thiaminase (transcriptional activator TenA): APT56_26990.
* 4-Amino-5-aminomethyl-2-methylpyrimidine <=> 4-Amino-5-hydroxymethyl-2-methylpyrimidine. 4-Amino-5-aminomethyl-2-methylpyrimidine + H2O <=> 4-Amino-5-hydroxymethyl-2-methylpyrimidine + Ammonia (R09993, EC 3.5.99.2). Catalysed by thiaminase (transcriptional activator TenA): APT56_26990.
* 3-Hydroxy-9,10-secoandrosta-1,3,5(10)-triene-9,17-dione <=> 3,4-Dihydroxy-9,10-secoandrosta-1,3,5(10)-triene-9,17-dione. 3-Hydroxy-9,10-secoandrosta-1,3,5(10)-triene-9,17-dione + Reduced FMN + Oxygen <=> 3,4-Dihydroxy-9,10-secoandrosta-1,3,5(10)-triene-9,17-dione + FMN + H2O (R09819, EC 1.14.14.12). Catalysed by 3-hydroxy-9,10-secoandrosta-1,3,5(10)-triene-9,17-dione monooxygenase reductase component: APT56_01510.
* dTTP <=> dTMP. dTTP + H2O <=> dTMP + Diphosphate (R11323, EC 3.6.1.-). Catalysed by nucleoside triphosphate pyrophosphatase: APT56_09190.
* Thymidine <=> dTMP. dTMP + H2O <=> Thymidine + Orthophosphate (R01569, EC 3.1.3.5). Catalysed by 5'-nucleotidase: APT56_25810; 5'/3'-nucleotidase: APT56_15175; 5'-nucleotidase / UDP-sugar diphosphatase: APT56_01640.
* 7,8-Diaminononanoate <=> 8-Amino-7-(carboxyamino)nonanoate. 7,8-Diaminononanoate + CO2 <=> 8-Amino-7-(carboxyamino)nonanoate (R12933, EC 6.3.3.3). Catalysed by dethiobiotin synthetase: APT56_21105.
* Pimeloyl-CoA <=> 6-Carboxyhex-2-enoyl-CoA. Pimeloyl-CoA + NAD+ <=> 6-Carboxyhex-2-enoyl-CoA + NADH + H+ (R05311, EC 1.3.1.62). Catalysed by pimeloyl-CoA dehydrogenase large subunit: APT56_04780, APT56_16325; pimeloyl-CoA dehydrogenase small subunit: APT56_04785.
* 3-Hydroxypimeloyl-CoA <=> 3-Oxopimeloyl-CoA. 3-Hydroxypimeloyl-CoA + NAD+ <=> 3-Oxopimeloyl-CoA + NADH + H+ (R05305, EC 1.1.1.35). Catalysed by 3-hydroxyacyl-CoA dehydrogenase / enoyl-CoA hydratase / 3-hydroxybutyryl-CoA epimerase: APT56_20015; 3-hydroxyacyl-CoA dehydrogenase: APT56_16315, APT56_20025.
* 3-Oxopimeloyl-CoA <=> Glutaryl-CoA. 3-Oxopimeloyl-CoA + CoA <=> Glutaryl-CoA + Acetyl-CoA (R05586, EC 2.3.1.16). Catalysed by acetyl-CoA acyltransferase: APT56_16320, APT56_17610, APT56_20030, APT56_26300.
* Biotin <=> Biotinyl-5'-AMP. ATP + Biotin <=> Diphosphate + Biotinyl-5'-AMP (R01074, EC 6.3.4.15). Catalysed by BirA family transcriptional regulator, biotin operon repressor / biotin---[acetyl-CoA-carboxylase] ligase: APT56_27315.
* Biotinyl-5'-AMP <=> Holo-[carboxylase]. Biotinyl-5'-AMP + Apo-[carboxylase] <=> AMP + Holo-[carboxylase] (R05145, EC 6.3.4.15). Catalysed by BirA family transcriptional regulator, biotin operon repressor / biotin---[acetyl-CoA-carboxylase] ligase: APT56_27315.
* (S)-Ureidoglycolate <=> Urea. (S)-Ureidoglycolate <=> Glyoxylate + Urea (R00776, EC 4.3.2.3). Catalysed by ureidoglycolate lyase: APT56_25620.
* Urea <=> Urea-1-carboxylate. ATP + Urea + HCO3- <=> ADP + Orthophosphate + Urea-1-carboxylate (R00774, EC 6.3.4.6). Catalysed by urea/guanidine carboxylase: APT56_23070.
* Urea-1-carboxylate <=> CO2. Urea-1-carboxylate + H2O <=> 2 CO2 + 2 Ammonia (R00005, EC 3.5.1.54). Catalysed by allophanate hydrolase: APT56_23075.
* HCO3- <=> CO2. HCO3- + H+ <=> CO2 + H2O (R10092, EC 4.2.1.1). Catalysed by carbonic anhydrase: APT56_12930, APT56_25995.
* alpha-Maltose 1-phosphate <=> Amylose. alpha-Maltose 1-phosphate + Amylose(n) <=> Orthophosphate + Amylose(n+2) (R09994, EC 2.4.99.16). Catalysed by starch synthase (maltosyl-transferring): APT56_13685.
* Starch <=> Dextrin. Starch <=> Dextrin + Maltose (R02112, EC 3.2.1.1). Catalysed by maltose alpha-D-glucosyltransferase / alpha-amylase: APT56_13680.
* Maltodextrin <=> Maltose. Maltodextrin + H2O <=> Maltose (R11262, EC 3.2.1.1). Catalysed by maltose alpha-D-glucosyltransferase / alpha-amylase: APT56_13680.
* Maltose <=> alpha,alpha-Trehalose (R01557, EC 5.4.99.16). Catalysed by maltose alpha-D-glucosyltransferase / alpha-amylase: APT56_13680.
* Maltose <=> D-Glucose. Amylose + n D-Glucose <=> n Maltose (R05196, EC 2.4.1.25). Catalysed by 4-alpha-glucanotransferase: APT56_13660.
* 4a-Hydroxytetrahydrobiopterin <=> Dihydrobiopterin. 4a-Hydroxytetrahydrobiopterin <=> Dihydrobiopterin + H2O (R04734, EC 4.2.1.96). Catalysed by 4a-hydroxytetrahydrobiopterin dehydratase: APT56_04600.
* Tetrahydrobiopterin <=> 7,8-Dihydrobiopterin. Tetrahydrobiopterin + NADP+ <=> 7,8-Dihydrobiopterin + NADPH + H+ (R11765, EC 1.5.1.3). Catalysed by dihydrofolate reductase: APT56_24705.
* L-Ornithine <=> L-Proline. L-Ornithine <=> L-Proline + Ammonia (R00671, EC 4.3.1.12). Catalysed by ornithine cyclodeaminase: APT56_01560.
* O-Acetyl-L-serine <=> S-Sulfo-L-cysteine. O-Acetyl-L-serine + Thiosulfate <=> S-Sulfo-L-cysteine + Acetate (R03132, EC 2.5.1.144). Catalysed by S-sulfo-L-cysteine synthase (O-acetyl-L-serine-dependent): APT56_07605.
* (S)-3-Sulfolactate <=> 3-Sulfopyruvate. (S)-3-Sulfolactate + NAD+ <=> 3-Sulfopyruvate + NADH + H+ (R05693, EC 1.1.1.310). Catalysed by (S)-sulfolactate dehydrogenase: APT56_02490.
* (2R)-3-Sulfolactate <=> 3-Sulfopyruvate. (2R)-3-Sulfolactate + NADP+ <=> 3-Sulfopyruvate + NADPH + H+ (R07137, EC 1.1.1.338). Catalysed by (2R)-3-sulfolactate dehydrogenase (NADP+): APT56_02485.
* (2R)-3-Sulfolactate <=> Pyruvate. (2R)-3-Sulfolactate <=> Pyruvate + HSO3- (R07633, EC 4.4.1.24). Catalysed by (2R)-sulfolactate sulfo-lyase subunit alpha: APT56_02505; (2R)-sulfolactate sulfo-lyase subunit beta: APT56_02500.
* Ectoine <=> 5-Hydroxyectoine. Ectoine + 2-Oxoglutarate + Oxygen <=> 5-Hydroxyectoine + Succinate + CO2 (R08050, EC 1.14.11.55). Catalysed by ectoine hydroxylase: APT56_09400.
* Reduced FMN <=> FMN. Reduced FMN + NADP+ <=> FMN + NADPH + H+ (R05706, EC 1.5.1.38). Catalysed by FMN reductase: APT56_01850.
* Reduced FMN <=> Prenylated FMNH2. Dimethylallyl phosphate + Reduced FMN <=> Prenylated FMNH2 + Orthophosphate (R11225, EC 2.5.1.129). Catalysed by flavin prenyltransferase: APT56_26135.
* 2-Hydroxyhepta-2,4-dienedioate <=> 2,4-Dihydroxyhept-2-enedioate. 2-Hydroxyhepta-2,4-dienedioate + H2O <=> 2,4-Dihydroxyhept-2-enedioate (R06897, EC 4.2.1.-). Catalysed by 2-oxo-hept-3-ene-1,7-dioate hydratase: APT56_13965, APT56_18395.
* 2-Oxohept-3-enedioate <=> 2,4-Dihydroxyhept-2-enedioate. 2-Oxohept-3-enedioate + H2O <=> 2,4-Dihydroxyhept-2-enedioate (R04132, EC 4.2.1.-). Catalysed by 2-oxo-hept-3-ene-1,7-dioate hydratase: APT56_13965, APT56_18395.
* Methylamine <=> Formaldehyde. Methylamine + H2O + 2 Amicyanin <=> Formaldehyde + Ammonia + 2 Reduced amicyanin + 2 H+ (R00606, EC 1.4.9.1). Catalysed by methylamine dehydrogenase light chain: APT56_09300; methylamine dehydrogenase heavy chain: APT56_09285.
* S-(Hydroxymethyl)glutathione <=> S-Formylglutathione. S-(Hydroxymethyl)glutathione + NAD+ <=> S-Formylglutathione + NADH + H+ (R06983, EC 1.1.1.284). Catalysed by S-(hydroxymethyl)glutathione dehydrogenase / alcohol dehydrogenase: APT56_01645.
* S-Formylglutathione <=> Formate. S-Formylglutathione + H2O <=> Formate + Glutathione (R00527, EC 3.1.2.12). Catalysed by S-formylglutathione hydrolase: APT56_01365.
* Trimethylamine <=> Trimethylamine N-oxide. Trimethylamine + 2 Ferricytochrome c + H2O <=> Trimethylamine N-oxide + 2 Ferrocytochrome c + 2 H+ (R02560, EC 1.7.2.3). Catalysed by trimethylamine-N-oxide reductase (cytochrome c): APT56_11055.
* D-Galacturonate <=> D-Galactaro-1,5-lactone. D-Galacturonate + NAD+ <=> D-Galactaro-1,5-lactone + NADH + H+ (R10841, EC 1.1.1.203). Catalysed by uronate dehydrogenase: APT56_24575.
* D-Galactaro-1,5-lactone <=> D-Galactaro-1,4-lactone (R10846, EC 5.4.1.4). Catalysed by D-galactarolactone isomerase: APT56_18615.
* Molybdoenzyme molybdenum cofactor <=> Guanylyl molybdenum cofactor. Molybdoenzyme molybdenum cofactor + GTP <=> Guanylyl molybdenum cofactor + Diphosphate (R11581, EC 2.7.7.77). Catalysed by molybdenum cofactor guanylyltransferase: APT56_22890.
* Ureidoacrylate <=> Aminoacrylate. Ureidoacrylate + H2O <=> Aminoacrylate + Carbamate (R09980, EC 3.5.1.110). Catalysed by ureidoacrylate peracid hydrolase: APT56_03415.
* 5-Oxoproline <=> L-Glutamate. ATP + 5-Oxoproline + 2 H2O <=> ADP + Orthophosphate + L-Glutamate (R00251, EC 3.5.2.9). Catalysed by 5-oxoprolinase (ATP-hydrolysing): APT56_14955; 5-oxoprolinase (ATP-hydrolysing) subunit A: APT56_01310, APT56_02545.
* Propanoate <=> Propanoyl-CoA. ATP + Propanoate + CoA <=> AMP + Diphosphate + Propanoyl-CoA (R00925, EC 6.2.1.1, 6.2.1.17). Catalysed by acetyl-CoA synthetase: APT56_06955, APT56_07095, APT56_10850; propionyl-CoA synthetase: prpE (APT56_06940).
* Propanoate <=> Propanoyl phosphate. ATP + Propanoate <=> ADP + Propanoyl phosphate (R01353, EC 2.7.2.1). Catalysed by acetate kinase: APT56_22575.
* myo-Inositol 4-phosphate <=> myo-Inositol. myo-Inositol 4-phosphate + H2O <=> myo-Inositol + Orthophosphate (R01186, EC 3.1.3.25). Catalysed by myo-inositol-1(or 4)-monophosphatase: APT56_04465, APT56_20285.
* Glycerone <=> Glycerol. Glycerol + NAD+ <=> Glycerone + NADH + H+ (R01034, EC 1.1.1.6). Catalysed by glycerol dehydrogenase: APT56_19630.
* 4-Aminobutyraldehyde <=> 4-Aminobutanoate. 4-Aminobutyraldehyde + NADP+ + H2O <=> 4-Aminobutanoate + NADPH + H+ (R01986, EC 1.2.1.3). Catalysed by aldehyde dehydrogenase (NAD+): APT56_11500.
* 4-Aminobutyraldehyde <=> 4-Aminobutanoate. 4-Aminobutyraldehyde + NAD+ + H2O <=> 4-Aminobutanoate + NADH + H+ (R02549, EC 1.2.1.3). Catalysed by aldehyde dehydrogenase (NAD+): APT56_11500.
* Putrescine <=> N-Acetylputrescine. Acetyl-CoA + Putrescine <=> CoA + N-Acetylputrescine (R01154, EC 2.3.1.57). Catalysed by diamine N-acetyltransferase: APT56_11525.
* 5-Hydroxy-N-formylkynurenine <=> 5-Hydroxykynurenine. 5-Hydroxy-N-formylkynurenine + H2O <=> 5-Hydroxykynurenine + Formate (R04911, EC 3.5.1.9). Catalysed by arylformamidase: APT56_07820.
* 3,4-Dihydroxymandelaldehyde <=> 3,4-Dihydroxyphenylethyleneglycol. 3,4-Dihydroxyphenylethyleneglycol + NAD+ <=> 3,4-Dihydroxymandelaldehyde + NADH + H+ (R04880, EC 1.1.1.1). Catalysed by S-(hydroxymethyl)glutathione dehydrogenase / alcohol dehydrogenase: APT56_01645; alcohol dehydrogenase, propanol-preferring: APT56_14525, APT56_22115.
* Creatinine <=> N-Methylhydantoin. Creatinine + H2O <=> N-Methylhydantoin + Ammonia (R02922, EC 3.5.4.21). Catalysed by cytosine/creatinine deaminase: APT56_00530.
* N-Methylhydantoin <=> N-Carbamoylsarcosine. ATP + N-Methylhydantoin + 2 H2O <=> ADP + Orthophosphate + N-Carbamoylsarcosine (R03187, EC 3.5.2.14). Catalysed by N-methylhydantoinase A: APT56_00445, APT56_19240; N-methylhydantoinase B: APT56_00450, APT56_19245.
* L-Glutamate 5-semialdehyde <=> L-Glutamate. L-Glutamate 5-semialdehyde + NAD+ + H2O <=> L-Glutamate + NADH + H+ (R00245, EC 1.2.1.88). Catalysed by RHH-type transcriptional regulator, proline utilization regulon repressor / proline dehydrogenase / delta 1-pyrroline-5-carboxylate dehydrogenase: putA.
* sn-Glycerol 3-phosphate <=> Glycerone phosphate. sn-Glycerol 3-phosphate + NAD+ <=> Glycerone phosphate + NADH + H+ (R00842, EC 1.1.1.94). Catalysed by glycerol-3-phosphate dehydrogenase (NAD(P)+): APT56_26410.
* sn-Glycerol 3-phosphate <=> Glycerone phosphate. sn-Glycerol 3-phosphate + NADP+ <=> Glycerone phosphate + NADPH + H+ (R00844, EC 1.1.1.94). Catalysed by glycerol-3-phosphate dehydrogenase (NAD(P)+): APT56_26410.
* sn-Glycerol 3-phosphate <=> Glycerol. ATP + Glycerol <=> ADP + sn-Glycerol 3-phosphate (R00847, EC 2.7.1.30). Catalysed by glycerol kinase: glpK (APT56_02870), APT56_17870.
* sn-Glycerol 3-phosphate <=> Glycerone phosphate. sn-Glycerol 3-phosphate + FAD <=> Glycerone phosphate + FADH2 (R00848, EC 1.1.5.3). Catalysed by glycerol-3-phosphate dehydrogenase: APT56_15450, APT56_17865.
* sn-Glycerol 3-phosphate <=> 1-Acyl-sn-glycerol 3-phosphate. Acyl phosphate + sn-Glycerol 3-phosphate <=> 1-Acyl-sn-glycerol 3-phosphate + Orthophosphate (R12241, EC 2.3.1.275). Catalysed by acyl phosphate:glycerol-3-phosphate acyltransferase: APT56_15180.
* Acylglycerone phosphate <=> O-Alkylglycerone phosphate. Acylglycerone phosphate + Long-chain alcohol <=> O-Alkylglycerone phosphate + Long-chain acid anion (R04311, EC 2.5.1.26). Catalysed by alkyldihydroxyacetonephosphate synthase: APT56_17860.
* 1,2-Diacyl-sn-glycerol <=> Phosphatidate. ATP + 1,2-Diacyl-sn-glycerol <=> ADP + Phosphatidate (R02240, EC 2.7.1.107). Catalysed by diacylglycerol kinase (ATP): APT56_24335.
* 3-(Methylthio)propanoate <=> 1,2-Dihydroxy-5-(methylthio)pent-1-en-3-one. 1,2-Dihydroxy-5-(methylthio)pent-1-en-3-one + Oxygen <=> 3-(Methylthio)propanoate + Formate + CO (R07363, EC 1.13.11.53). Catalysed by 1,2-dihydroxy-3-keto-5-methylthiopentene dioxygenase: APT56_26120.
* 1-Aminocyclopropane-1-carboxylate <=> 2-Oxobutanoate. 1-Aminocyclopropane-1-carboxylate + H2O <=> 2-Oxobutanoate + Ammonia (R00997, EC 3.5.99.7). Catalysed by 1-aminocyclopropane-1-carboxylate deaminase: APT56_07230.
* Pectate <=> 4-(4-Deoxy-alpha-D-gluc-4-enuronosyl)-D-galacturonate. Pectate <=> 4-(4-Deoxy-alpha-D-gluc-4-enuronosyl)-D-galacturonate + Pectate (R02361, EC 4.2.2.2). Catalysed by pectate lyase: APT56_14665.
* CDP-diacylglycerol <=> Phosphatidylglycerophosphate. CDP-diacylglycerol + sn-Glycerol 3-phosphate <=> CMP + Phosphatidylglycerophosphate (R01801, EC 2.7.8.5). Catalysed by CDP-diacylglycerol---glycerol-3-phosphate 3-phosphatidyltransferase: APT56_21170.
* Phosphatidylglycerophosphate <=> Phosphatidylglycerol. Phosphatidylglycerophosphate + H2O <=> Phosphatidylglycerol + Orthophosphate (R02029, EC 3.1.3.27). Catalysed by phosphatidylglycerophosphatase A: APT56_24355.
* Cardiolipin <=> Phosphatidylglycerol. 2 Phosphatidylglycerol <=> Cardiolipin + Glycerol (R07390, EC 2.7.8.-). Catalysed by cardiolipin synthase A/B: APT56_08705, APT56_13700, APT56_20750, APT56_27425.
* Cardiolipin <=> Phosphatidylglycerol. Phosphatidylglycerol + Phosphatidylethanolamine <=> Cardiolipin + Ethanolamine (R11062, EC 2.7.8.-). Catalysed by cardiolipin synthase C: APT56_23460.
* D-Glucose 6-phosphate <=> D-Fructose 6-phosphate (R00771, EC 5.3.1.9). Catalysed by glucose-6-phosphate isomerase: APT56_13730, APT56_19900, APT56_24630.
* D-Ornithine <=> 5-Amino-2-oxopentanoic acid. D-Ornithine + 2-Oxo acid <=> 5-Amino-2-oxopentanoic acid + D-Amino acid (R02459, EC 2.6.1.21). Catalysed by D-alanine transaminase: APT56_27280.
* Glutathione <=> Cys-Gly. Glutathione + H2O <=> Cys-Gly + L-Glutamate (R00494, EC 3.4.19.13). Catalysed by gamma-glutamyltranspeptidase / glutathione hydrolase: APT56_04175, APT56_04895, APT56_06350, APT56_11720, APT56_20820, APT56_22445, APT56_24635.
* Cys-Gly <=> Glycine + L-Cysteine. Cys-Gly + H2O <=> L-Cysteine + Glycine (R00899, EC 3.4.11.1, 3.4.11.2). Catalysed by leucyl aminopeptidase: APT56_06900; aminopeptidase N: APT56_08405.
* Glutathione <=> (5-L-Glutamyl)-L-amino acid. Glutathione + L-Amino acid <=> Cys-Gly + (5-L-Glutamyl)-L-amino acid (R01262, EC 2.3.2.2). Catalysed by gamma-glutamyltranspeptidase / glutathione hydrolase: APT56_04175, APT56_04895, APT56_06350, APT56_11720, APT56_20820, APT56_22445, APT56_24635.
* Glutathione <=> R-S-Glutathione. RX + Glutathione <=> Halide + R-S-Glutathione (R03522, EC 2.5.1.18). Catalysed by glutathione S-transferase: APT56_10710, APT56_13885, APT56_13935, APT56_14550, APT56_16010, APT56_16265, APT56_18590, APT56_19225, APT56_21675, APT56_22530, APT56_22555, APT56_25260, APT56_27565.

The pathway described above: Metabolic pathways - Achromobacter denitrificans
KEGG pathway adt01100
